# Metabolic pathways - Polaribacter litorisediminis (part 1 of 6)
KEGG pathway plit01100
Organism: Polaribacter litorisediminis (Prokaryotes > Bacteria > Bacteroidota > Polaribacter)
The steps and any description are KEGG's general ones. This genome's genes are matched to them by orthology.
Class: Pathway map

[Fatty acid biosynthesis, elongation (module M00083, complete in this genome)]
Step 1: Acetyl-[acyl-carrier protein] + Malonyl-[acyl-carrier protein] <=> Acetoacetyl-[acp]. Acetyl-[acyl-carrier protein] + Malonyl-[acyl-carrier protein] <=> Acetoacetyl-[acp] + CO2 + Acyl-carrier protein (R04355, EC 2.3.1.179, 2.3.1.41). Catalysed by 3-oxoacyl-[acyl-carrier-protein] synthase I: K8354_15875; 3-oxoacyl-[acyl-carrier-protein] synthase II: fabF (K8354_16695).
Step 2: Acetoacetyl-[acp] <=> (3R)-3-Hydroxybutanoyl-[acyl-carrier protein]. (3R)-3-Hydroxybutanoyl-[acyl-carrier protein] + NADP+ <=> Acetoacetyl-[acp] + NADPH + H+ (R04533, EC 1.1.1.100). Catalysed by 3-oxoacyl-[acyl-carrier protein] reductase: K8354_01560, fabG (K8354_07335), K8354_09315.
Step 3: (3R)-3-Hydroxybutanoyl-[acyl-carrier protein] <=> But-2-enoyl-[acyl-carrier protein]. (3R)-3-Hydroxybutanoyl-[acyl-carrier protein] <=> But-2-enoyl-[acyl-carrier protein] + H2O (R04428, EC 4.2.1.59). Catalysed by 3-hydroxyacyl-[acyl-carrier-protein] dehydratase: K8354_15870; UDP-3-O-[3-hydroxymyristoyl] N-acetylglucosamine deacetylase / 3-hydroxyacyl-[acyl-carrier-protein] dehydratase: K8354_07360.
Step 4: But-2-enoyl-[acyl-carrier protein] <=> Butyryl-[acp]. Butyryl-[acp] + NAD+ <=> But-2-enoyl-[acyl-carrier protein] + NADH + H+ (R04429, EC 1.3.1.9). Catalysed by enoyl-[acyl-carrier protein] reductase I: K8354_04140; enoyl-[acyl-carrier protein] reductase / trans-2-enoyl-CoA reductase (NAD+): K8354_08925; enoyl-[acyl-carrier protein] reductase II: K8354_07060. Alternatively: Butyryl-[acp] + NADP+ <=> But-2-enoyl-[acyl-carrier protein] + NADPH + H+ (R04430, EC 1.3.1.10). Catalysed by enoyl-[acyl-carrier protein] reductase I: K8354_04140.
Step 5: Butyryl-[acp] + Malonyl-[acyl-carrier protein] <=> 3-Oxohexanoyl-[acp]. Butyryl-[acp] + Malonyl-[acyl-carrier protein] <=> 3-Oxohexanoyl-[acp] + CO2 + Acyl-carrier protein (R04952, EC 2.3.1.179, 2.3.1.41). Catalysed by 3-oxoacyl-[acyl-carrier-protein] synthase I: K8354_15875; 3-oxoacyl-[acyl-carrier-protein] synthase II: fabF.
Step 6: 3-Oxohexanoyl-[acp] <=> (3R)-3-Hydroxyhexanoyl-[acyl-carrier protein]. (3R)-3-Hydroxyhexanoyl-[acyl-carrier protein] + NADP+ <=> 3-Oxohexanoyl-[acp] + NADPH + H+ (R04953, EC 1.1.1.100). Catalysed by 3-oxoacyl-[acyl-carrier protein] reductase: K8354_01560, fabG, K8354_09315.
Step 7: (3R)-3-Hydroxyhexanoyl-[acyl-carrier protein] <=> trans-Hex-2-enoyl-[acp]. (3R)-3-Hydroxyhexanoyl-[acyl-carrier protein] <=> trans-Hex-2-enoyl-[acp] + H2O (R04954, EC 4.2.1.59). Catalysed by 3-hydroxyacyl-[acyl-carrier-protein] dehydratase: K8354_15870; UDP-3-O-[3-hydroxymyristoyl] N-acetylglucosamine deacetylase / 3-hydroxyacyl-[acyl-carrier-protein] dehydratase: K8354_07360.
Step 8: trans-Hex-2-enoyl-[acp] <=> Hexanoyl-[acp]. Hexanoyl-[acp] + NAD+ <=> trans-Hex-2-enoyl-[acp] + NADH + H+ (R04955, EC 1.3.1.9). Catalysed by enoyl-[acyl-carrier protein] reductase I: K8354_04140; enoyl-[acyl-carrier protein] reductase / trans-2-enoyl-CoA reductase (NAD+): K8354_08925; enoyl-[acyl-carrier protein] reductase II: K8354_07060. Alternatively: Hexanoyl-[acp] + NADP+ <=> trans-Hex-2-enoyl-[acp] + NADPH + H+ (R04956, EC 1.3.1.10). Catalysed by enoyl-[acyl-carrier protein] reductase I: K8354_04140.
Step 9: Hexanoyl-[acp] + Malonyl-[acyl-carrier protein] <=> 3-Oxooctanoyl-[acp]. Hexanoyl-[acp] + Malonyl-[acyl-carrier protein] <=> 3-Oxooctanoyl-[acp] + CO2 + Acyl-carrier protein (R04957, EC 2.3.1.179, 2.3.1.41). Catalysed by 3-oxoacyl-[acyl-carrier-protein] synthase I: K8354_15875; 3-oxoacyl-[acyl-carrier-protein] synthase II: fabF.
Step 10: 3-Oxooctanoyl-[acp] <=> (3R)-3-Hydroxyoctanoyl-[acyl-carrier protein]. (3R)-3-Hydroxyoctanoyl-[acyl-carrier protein] + NADP+ <=> 3-Oxooctanoyl-[acp] + NADPH + H+ (R04536, EC 1.1.1.100). Catalysed by 3-oxoacyl-[acyl-carrier protein] reductase: K8354_01560, fabG, K8354_09315.
Step 11: (3R)-3-Hydroxyoctanoyl-[acyl-carrier protein] <=> trans-Oct-2-enoyl-[acp]. (3R)-3-Hydroxyoctanoyl-[acyl-carrier protein] <=> trans-Oct-2-enoyl-[acp] + H2O (R04537, EC 4.2.1.59). Catalysed by 3-hydroxyacyl-[acyl-carrier-protein] dehydratase: K8354_15870; UDP-3-O-[3-hydroxymyristoyl] N-acetylglucosamine deacetylase / 3-hydroxyacyl-[acyl-carrier-protein] dehydratase: K8354_07360.
Step 12: trans-Oct-2-enoyl-[acp] <=> Octanoyl-[acp]. Octanoyl-[acp] + NAD+ <=> trans-Oct-2-enoyl-[acp] + NADH + H+ (R04958, EC 1.3.1.9). Catalysed by enoyl-[acyl-carrier protein] reductase I: K8354_04140; enoyl-[acyl-carrier protein] reductase / trans-2-enoyl-CoA reductase (NAD+): K8354_08925; enoyl-[acyl-carrier protein] reductase II: K8354_07060. Alternatively: Octanoyl-[acp] + NADP+ <=> trans-Oct-2-enoyl-[acp] + NADPH + H+ (R04959, EC 1.3.1.10). Catalysed by enoyl-[acyl-carrier protein] reductase I: K8354_04140.
Step 13: Octanoyl-[acp] + Malonyl-[acyl-carrier protein] <=> 3-Oxodecanoyl-[acp]. Octanoyl-[acp] + Malonyl-[acyl-carrier protein] <=> 3-Oxodecanoyl-[acp] + CO2 + Acyl-carrier protein (R04960, EC 2.3.1.179, 2.3.1.41). Catalysed by 3-oxoacyl-[acyl-carrier-protein] synthase I: K8354_15875; 3-oxoacyl-[acyl-carrier-protein] synthase II: fabF.
Step 14: 3-Oxodecanoyl-[acp] <=> (3R)-3-Hydroxydecanoyl-[acyl-carrier protein]. (3R)-3-Hydroxydecanoyl-[acyl-carrier protein] + NADP+ <=> 3-Oxodecanoyl-[acp] + NADPH (R04534, EC 1.1.1.100). Catalysed by 3-oxoacyl-[acyl-carrier protein] reductase: K8354_01560, fabG, K8354_09315.
Step 15: (3R)-3-Hydroxydecanoyl-[acyl-carrier protein] <=> trans-Dec-2-enoyl-[acp]. (3R)-3-Hydroxydecanoyl-[acyl-carrier protein] <=> trans-Dec-2-enoyl-[acp] + H2O (R04535, EC 4.2.1.59). Catalysed by 3-hydroxyacyl-[acyl-carrier-protein] dehydratase: K8354_15870; UDP-3-O-[3-hydroxymyristoyl] N-acetylglucosamine deacetylase / 3-hydroxyacyl-[acyl-carrier-protein] dehydratase: K8354_07360.
Step 16: trans-Dec-2-enoyl-[acp] <=> Decanoyl-[acp]. Decanoyl-[acp] + NAD+ <=> trans-Dec-2-enoyl-[acp] + NADH + H+ (R04961, EC 1.3.1.9). Catalysed by enoyl-[acyl-carrier protein] reductase I: K8354_04140; enoyl-[acyl-carrier protein] reductase / trans-2-enoyl-CoA reductase (NAD+): K8354_08925; enoyl-[acyl-carrier protein] reductase II: K8354_07060. Alternatively: Decanoyl-[acp] + NADP+ <=> trans-Dec-2-enoyl-[acp] + NADPH + H+ (R04962, EC 1.3.1.10). Catalysed by enoyl-[acyl-carrier protein] reductase I: K8354_04140.
Step 17: Decanoyl-[acp] + Malonyl-[acyl-carrier protein] <=> 3-Oxododecanoyl-[acp]. Decanoyl-[acp] + Malonyl-[acyl-carrier protein] <=> 3-Oxododecanoyl-[acp] + CO2 + Acyl-carrier protein (R04963, EC 2.3.1.179, 2.3.1.41). Catalysed by 3-oxoacyl-[acyl-carrier-protein] synthase I: K8354_15875; 3-oxoacyl-[acyl-carrier-protein] synthase II: fabF.
Step 18: 3-Oxododecanoyl-[acp] <=> (3R)-3-Hydroxydodecanoyl-[acyl-carrier protein]. (3R)-3-Hydroxydodecanoyl-[acyl-carrier protein] + NADP+ <=> 3-Oxododecanoyl-[acp] + NADPH + H+ (R04964, EC 1.1.1.100). Catalysed by 3-oxoacyl-[acyl-carrier protein] reductase: K8354_01560, fabG, K8354_09315.
Step 19: (3R)-3-Hydroxydodecanoyl-[acyl-carrier protein] <=> trans-Dodec-2-enoyl-[acp]. (3R)-3-Hydroxydodecanoyl-[acyl-carrier protein] <=> trans-Dodec-2-enoyl-[acp] + H2O (R04965, EC 4.2.1.59). Catalysed by 3-hydroxyacyl-[acyl-carrier-protein] dehydratase: K8354_15870; UDP-3-O-[3-hydroxymyristoyl] N-acetylglucosamine deacetylase / 3-hydroxyacyl-[acyl-carrier-protein] dehydratase: K8354_07360.
Step 20: trans-Dodec-2-enoyl-[acp] <=> Dodecanoyl-[acyl-carrier protein]. Dodecanoyl-[acyl-carrier protein] + NAD+ <=> trans-Dodec-2-enoyl-[acp] + NADH + H+ (R04724, EC 1.3.1.9). Catalysed by enoyl-[acyl-carrier protein] reductase I: K8354_04140; enoyl-[acyl-carrier protein] reductase / trans-2-enoyl-CoA reductase (NAD+): K8354_08925; enoyl-[acyl-carrier protein] reductase II: K8354_07060. Alternatively: Dodecanoyl-[acyl-carrier protein] + NADP+ <=> trans-Dodec-2-enoyl-[acp] + NADPH + H+ (R04725, EC 1.3.1.10). Catalysed by enoyl-[acyl-carrier protein] reductase I: K8354_04140.
Step 21: Dodecanoyl-[acyl-carrier protein] + Malonyl-[acyl-carrier protein] <=> 3-Oxotetradecanoyl-[acp]. Dodecanoyl-[acyl-carrier protein] + Malonyl-[acyl-carrier protein] <=> 3-Oxotetradecanoyl-[acp] + CO2 + Acyl-carrier protein (R04726, EC 2.3.1.179, 2.3.1.41). Catalysed by 3-oxoacyl-[acyl-carrier-protein] synthase I: K8354_15875; 3-oxoacyl-[acyl-carrier-protein] synthase II: fabF.
Step 22: 3-Oxotetradecanoyl-[acp] <=> (3R)-3-Hydroxytetradecanoyl-[acyl-carrier protein]. (3R)-3-Hydroxytetradecanoyl-[acyl-carrier protein] + NADP+ <=> 3-Oxotetradecanoyl-[acp] + NADPH + H+ (R04566, EC 1.1.1.100). Catalysed by 3-oxoacyl-[acyl-carrier protein] reductase: K8354_01560, fabG, K8354_09315.
Step 23: (3R)-3-Hydroxytetradecanoyl-[acyl-carrier protein] <=> trans-Tetradec-2-enoyl-[acp]. (3R)-3-Hydroxytetradecanoyl-[acyl-carrier protein] <=> trans-Tetradec-2-enoyl-[acp] + H2O (R04568, EC 4.2.1.59). Catalysed by 3-hydroxyacyl-[acyl-carrier-protein] dehydratase: K8354_15870; UDP-3-O-[3-hydroxymyristoyl] N-acetylglucosamine deacetylase / 3-hydroxyacyl-[acyl-carrier-protein] dehydratase: K8354_07360.
Step 24: trans-Tetradec-2-enoyl-[acp] <=> Tetradecanoyl-[acp]. Tetradecanoyl-[acp] + NAD+ <=> trans-Tetradec-2-enoyl-[acp] + NADH + H+ (R04966, EC 1.3.1.9). Catalysed by enoyl-[acyl-carrier protein] reductase I: K8354_04140; enoyl-[acyl-carrier protein] reductase / trans-2-enoyl-CoA reductase (NAD+): K8354_08925; enoyl-[acyl-carrier protein] reductase II: K8354_07060. Alternatively: Tetradecanoyl-[acp] + NADP+ <=> trans-Tetradec-2-enoyl-[acp] + NADPH + H+ (R04967, EC 1.3.1.10). Catalysed by enoyl-[acyl-carrier protein] reductase I: K8354_04140.
Step 25: Tetradecanoyl-[acp] + Malonyl-[acyl-carrier protein] <=> 3-Oxohexadecanoyl-[acp]. Tetradecanoyl-[acp] + Malonyl-[acyl-carrier protein] <=> 3-Oxohexadecanoyl-[acp] + CO2 + Acyl-carrier protein (R04968, EC 2.3.1.179, 2.3.1.41). Catalysed by 3-oxoacyl-[acyl-carrier-protein] synthase I: K8354_15875; 3-oxoacyl-[acyl-carrier-protein] synthase II: fabF.
Step 26: 3-Oxohexadecanoyl-[acp] <=> (3R)-3-Hydroxypalmitoyl-[acyl-carrier protein]. (3R)-3-Hydroxypalmitoyl-[acyl-carrier protein] + NADP+ <=> 3-Oxohexadecanoyl-[acp] + NADPH + H+ (R04543, EC 1.1.1.100). Catalysed by 3-oxoacyl-[acyl-carrier protein] reductase: K8354_01560, fabG, K8354_09315.
Step 27: (3R)-3-Hydroxypalmitoyl-[acyl-carrier protein] <=> trans-Hexadec-2-enoyl-[acp]. (3R)-3-Hydroxypalmitoyl-[acyl-carrier protein] <=> trans-Hexadec-2-enoyl-[acp] + H2O (R04544, EC 4.2.1.59). Catalysed by 3-hydroxyacyl-[acyl-carrier-protein] dehydratase: K8354_15870; UDP-3-O-[3-hydroxymyristoyl] N-acetylglucosamine deacetylase / 3-hydroxyacyl-[acyl-carrier-protein] dehydratase: K8354_07360.
Step 28: trans-Hexadec-2-enoyl-[acp] <=> Hexadecanoyl-[acp]. Hexadecanoyl-[acp] + NAD+ <=> trans-Hexadec-2-enoyl-[acp] + NADH + H+ (R04969, EC 1.3.1.9). Catalysed by enoyl-[acyl-carrier protein] reductase I: K8354_04140; enoyl-[acyl-carrier protein] reductase / trans-2-enoyl-CoA reductase (NAD+): K8354_08925; enoyl-[acyl-carrier protein] reductase II: K8354_07060. Alternatively: Hexadecanoyl-[acp] + NADP+ <=> trans-Hexadec-2-enoyl-[acp] + NADPH + H+ (R04970, EC 1.3.1.10). Catalysed by enoyl-[acyl-carrier protein] reductase I: K8354_04140.

[Citrate cycle (TCA cycle, Krebs cycle) (module M00009, complete in this genome)]
Step 1: Acetyl-CoA + Oxaloacetate <=> Citrate. Citrate + CoA <=> Acetyl-CoA + H2O + Oxaloacetate (R00351, EC 2.3.3.1). Catalysed by citrate synthase: K8354_01420.
Step 2: Citrate <=> Isocitrate. Citrate <=> cis-Aconitate + H2O (R01325, EC 4.2.1.3). Catalysed by aconitate hydratase: K8354_06525. Then: Isocitrate <=> cis-Aconitate + H2O (R01900, EC 4.2.1.3). Catalysed by aconitate hydratase: K8354_06525. Alternatively: Citrate <=> Isocitrate (R01324, EC 4.2.1.3). Catalysed by aconitate hydratase: K8354_06525.
Step 3: Isocitrate <=> 2-Oxoglutarate. Isocitrate + NADP+ <=> Oxalosuccinate + NADPH + H+ (R01899, EC 1.1.1.42). Catalysed by isocitrate dehydrogenase: K8354_03165, K8354_07515. Then: Oxalosuccinate <=> 2-Oxoglutarate + CO2 (R00268, EC 1.1.1.42). Catalysed by isocitrate dehydrogenase: K8354_03165, K8354_07515. Alternatively: Isocitrate + NADP+ <=> 2-Oxoglutarate + CO2 + NADPH + H+ (R00267, EC 1.1.1.42). Catalysed by isocitrate dehydrogenase: K8354_03165, K8354_07515.
Step 4: 2-Oxoglutarate + Enzyme N6-(lipoyl)lysine => [Dihydrolipoyllysine-residue succinyltransferase] S-succinyldihydrolipoyllysine. 2-Oxoglutarate + Thiamin diphosphate <=> 3-Carboxy-1-hydroxypropyl-ThPP + CO2 (R00621, EC 1.2.4.2). Catalysed by 2-oxoglutarate dehydrogenase E1 component: K8354_15205. Then: 3-Carboxy-1-hydroxypropyl-ThPP + Enzyme N6-(lipoyl)lysine <=> [Dihydrolipoyllysine-residue succinyltransferase] S-succinyldihydrolipoyllysine + Thiamin diphosphate (R03316, EC 1.2.4.2). Catalysed by 2-oxoglutarate dehydrogenase E1 component: K8354_15205. Alternatively: 2-Oxoglutarate + Enzyme N6-(lipoyl)lysine <=> [Dihydrolipoyllysine-residue succinyltransferase] S-succinyldihydrolipoyllysine + CO2 (R01700, EC 1.2.4.2). Catalysed by 2-oxoglutarate dehydrogenase E1 component: K8354_15205.
Step 5: [Dihydrolipoyllysine-residue succinyltransferase] S-succinyldihydrolipoyllysine => Succinyl-CoA + Enzyme N6-(dihydrolipoyl)lysine. Succinyl-CoA + Enzyme N6-(dihydrolipoyl)lysine <=> CoA + [Dihydrolipoyllysine-residue succinyltransferase] S-succinyldihydrolipoyllysine (R02570, EC 2.3.1.61). Catalysed by 2-oxoglutarate dehydrogenase E2 component (dihydrolipoamide succinyltransferase): K8354_02135, odhB (K8354_15210).
Step 6: Enzyme N6-(dihydrolipoyl)lysine <=> Enzyme N6-(lipoyl)lysine. Enzyme N6-(dihydrolipoyl)lysine + NAD+ <=> Enzyme N6-(lipoyl)lysine + NADH + H+ (R07618, EC 1.8.1.4). Catalysed by dihydrolipoyl dehydrogenase: lpdA (K8354_10355), lpdA (K8354_13760).
Step 7: Succinyl-CoA <=> Succinate. ATP + Succinate + CoA <=> ADP + Orthophosphate + Succinyl-CoA (R00405, EC 6.2.1.5). Catalysed by succinyl-CoA synthetase alpha subunit: sucD (K8354_07340); succinyl-CoA synthetase beta subunit: sucC (K8354_07280).
Step 8: Succinate <=> Fumarate. Quinone + Succinate <=> Hydroquinone + Fumarate (R02164, EC 1.3.5.1). Catalysed by succinate dehydrogenase flavoprotein subunit: K8354_14770, K8354_16570; succinate dehydrogenase iron-sulfur subunit: K8354_14775, K8354_16575; succinate dehydrogenase cytochrome b subunit: K8354_14765, K8354_16565.
Step 9: Fumarate <=> (S)-Malate. (S)-Malate <=> Fumarate + H2O (R01082, EC 4.2.1.2). Catalysed by fumarate hydratase, class II: fumC (K8354_08900).
Step 10: (S)-Malate <=> Oxaloacetate. (S)-Malate + NAD+ <=> Oxaloacetate + NADH + H+ (R00342, EC 1.1.1.37). Catalysed by malate dehydrogenase: mdh (K8354_12070).

[Valine/isoleucine biosynthesis, pyruvate => valine / 2-oxobutanoate => isoleucine (module M00019, complete in this genome)]
Step 1: Pyruvate <=> (S)-2-Acetolactate. (S)-2-Acetolactate + CO2 <=> 2 Pyruvate (R00226, EC 2.2.1.6). Catalysed by acetolactate synthase I/II/III large subunit: ilvB (K8354_14520); acetolactate synthase I/III small subunit: ilvN (K8354_14515).
Step 2: (S)-2-Acetolactate <=> 3-Hydroxy-3-methyl-2-oxobutanoic acid (R05071, EC 1.1.1.86). Catalysed by ketol-acid reductoisomerase: ilvC (K8354_14510).
Step 3: 3-Hydroxy-3-methyl-2-oxobutanoic acid => (R)-2,3-Dihydroxy-3-methylbutanoate. (R)-2,3-Dihydroxy-3-methylbutanoate + NADP+ <=> 3-Hydroxy-3-methyl-2-oxobutanoic acid + NADPH + H+ (R04440, EC 1.1.1.86). Catalysed by ketol-acid reductoisomerase: ilvC.
Alternative to steps 2-3: (S)-2-Acetolactate => (R)-2,3-Dihydroxy-3-methylbutanoate. (R)-2,3-Dihydroxy-3-methylbutanoate + NADP+ <=> (S)-2-Acetolactate + NADPH + H+ (R04439, EC 1.1.1.86). Catalysed by ketol-acid reductoisomerase: ilvC.
Step 4: (R)-2,3-Dihydroxy-3-methylbutanoate <=> 3-Methyl-2-oxobutanoic acid. (R)-2,3-Dihydroxy-3-methylbutanoate <=> 3-Methyl-2-oxobutanoic acid + H2O (R04441, EC 4.2.1.9). Catalysed by dihydroxy-acid dehydratase: ilvD (K8354_14525).
Step 5: 3-Methyl-2-oxobutanoic acid <=> L-Valine. L-Valine + 2-Oxoglutarate <=> 3-Methyl-2-oxobutanoic acid + L-Glutamate (R01214, EC 2.6.1.42). Catalysed by branched-chain amino acid aminotransferase: K8354_04700, K8354_12275.
Step 6: New starting compound: 2-Oxobutanoate <=> (S)-2-Aceto-2-hydroxybutanoate. Pyruvate + 2-Oxobutanoate <=> (S)-2-Aceto-2-hydroxybutanoate + CO2 (R08648, EC 2.2.1.6). Catalysed by acetolactate synthase I/II/III large subunit: ilvB; acetolactate synthase I/III small subunit: ilvN.
Step 7: (S)-2-Aceto-2-hydroxybutanoate <=> (R)-3-Hydroxy-3-methyl-2-oxopentanoate (R05069, EC 1.1.1.86). Catalysed by ketol-acid reductoisomerase: ilvC.
Step 8: (R)-3-Hydroxy-3-methyl-2-oxopentanoate => (R)-2,3-Dihydroxy-3-methylpentanoate. (R)-2,3-Dihydroxy-3-methylpentanoate + NADP+ <=> (R)-3-Hydroxy-3-methyl-2-oxopentanoate + NADPH + H+ (R05068, EC 1.1.1.86). Catalysed by ketol-acid reductoisomerase: ilvC.
Step 9: (R)-2,3-Dihydroxy-3-methylpentanoate <=> (S)-3-Methyl-2-oxopentanoic acid. (R)-2,3-Dihydroxy-3-methylpentanoate <=> (S)-3-Methyl-2-oxopentanoic acid + H2O (R05070, EC 4.2.1.9). Catalysed by dihydroxy-acid dehydratase: ilvD.
Step 10: (S)-3-Methyl-2-oxopentanoic acid <=> L-Isoleucine. L-Isoleucine + 2-Oxoglutarate <=> (S)-3-Methyl-2-oxopentanoic acid + L-Glutamate (R02199, EC 2.6.1.42). Catalysed by branched-chain amino acid aminotransferase: K8354_04700, K8354_12275.

[De novo purine biosynthesis, PRPP + glutamine => IMP (module M00048, complete in this genome)]
Step 1: 5-Phospho-alpha-D-ribose 1-diphosphate + L-Glutamine <=> 5-Phosphoribosylamine. 5-Phosphoribosylamine + Diphosphate + L-Glutamate <=> L-Glutamine + 5-Phospho-alpha-D-ribose 1-diphosphate + H2O (R01072, EC 2.4.2.14). Catalysed by amidophosphoribosyltransferase: K8354_18005.
Step 2: 5-Phosphoribosylamine <=> 5'-Phosphoribosylglycinamide. ATP + 5-Phosphoribosylamine + Glycine <=> ADP + Orthophosphate + 5'-Phosphoribosylglycinamide (R04144, EC 6.3.4.13). Catalysed by phosphoribosylamine---glycine ligase: purD (K8354_18460).
Step 3: 5'-Phosphoribosylglycinamide <=> 5'-Phosphoribosyl-N-formylglycinamide. 10-Formyltetrahydrofolate + 5'-Phosphoribosylglycinamide <=> Tetrahydrofolate + 5'-Phosphoribosyl-N-formylglycinamide (R04325, EC 2.1.2.2). Catalysed by phosphoribosylglycinamide formyltransferase 1: K8354_16685.
Step 4: 5'-Phosphoribosyl-N-formylglycinamide <=> 2-(Formamido)-N1-(5'-phosphoribosyl)acetamidine. ATP + 5'-Phosphoribosyl-N-formylglycinamide + L-Glutamine + H2O <=> ADP + Orthophosphate + 2-(Formamido)-N1-(5'-phosphoribosyl)acetamidine + L-Glutamate (R04463, EC 6.3.5.3). Catalysed by phosphoribosylformylglycinamidine synthase: purL (K8354_05105).
Step 5: 2-(Formamido)-N1-(5'-phosphoribosyl)acetamidine <=> Aminoimidazole ribotide. ATP + 2-(Formamido)-N1-(5'-phosphoribosyl)acetamidine <=> ADP + Orthophosphate + Aminoimidazole ribotide (R04208, EC 6.3.3.1). Catalysed by phosphoribosylformylglycinamidine cyclo-ligase: K8354_02190.
Step 6: Aminoimidazole ribotide <=> 5-Carboxyamino-1-(5-phospho-D-ribosyl)imidazole. ATP + Aminoimidazole ribotide + HCO3- <=> ADP + Orthophosphate + 5-Carboxyamino-1-(5-phospho-D-ribosyl)imidazole (R07404, EC 6.3.4.18). Catalysed by 5-(carboxyamino)imidazole ribonucleotide synthase: K8354_13730.
Step 7: 5-Carboxyamino-1-(5-phospho-D-ribosyl)imidazole <=> 1-(5-Phospho-D-ribosyl)-5-amino-4-imidazolecarboxylate (R07405, EC 5.4.99.18). Catalysed by 5-(carboxyamino)imidazole ribonucleotide mutase: purE (K8354_13735).
Step 8: 1-(5-Phospho-D-ribosyl)-5-amino-4-imidazolecarboxylate <=> 1-(5'-Phosphoribosyl)-5-amino-4-(N-succinocarboxamide)-imidazole. ATP + 1-(5-Phospho-D-ribosyl)-5-amino-4-imidazolecarboxylate + L-Aspartate <=> ADP + Orthophosphate + 1-(5'-Phosphoribosyl)-5-amino-4-(N-succinocarboxamide)-imidazole (R04591, EC 6.3.2.6). Catalysed by phosphoribosylaminoimidazole-succinocarboxamide synthase: K8354_08930.
Step 9: 1-(5'-Phosphoribosyl)-5-amino-4-(N-succinocarboxamide)-imidazole <=> 1-(5'-Phosphoribosyl)-5-amino-4-imidazolecarboxamide. 1-(5'-Phosphoribosyl)-5-amino-4-(N-succinocarboxamide)-imidazole <=> Fumarate + 1-(5'-Phosphoribosyl)-5-amino-4-imidazolecarboxamide (R04559, EC 4.3.2.2). Catalysed by adenylosuccinate lyase: purB (K8354_07090).
Step 10: 1-(5'-Phosphoribosyl)-5-amino-4-imidazolecarboxamide <=> 1-(5'-Phosphoribosyl)-5-formamido-4-imidazolecarboxamide. 10-Formyltetrahydrofolate + 1-(5'-Phosphoribosyl)-5-amino-4-imidazolecarboxamide <=> Tetrahydrofolate + 1-(5'-Phosphoribosyl)-5-formamido-4-imidazolecarboxamide (R04560, EC 2.1.2.3). Catalysed by phosphoribosylaminoimidazolecarboxamide formyltransferase / IMP cyclohydrolase: purH (K8354_11595).
Step 11: 1-(5'-Phosphoribosyl)-5-formamido-4-imidazolecarboxamide <=> IMP. IMP + H2O <=> 1-(5'-Phosphoribosyl)-5-formamido-4-imidazolecarboxamide (R01127, EC 3.5.4.10). Catalysed by phosphoribosylaminoimidazolecarboxamide formyltransferase / IMP cyclohydrolase: purH.

[Glycolysis (Embden-Meyerhof pathway), glucose => pyruvate (module M00001, complete in this genome)]
Step 1: alpha-D-Glucose <=> alpha-D-Glucose 6-phosphate. ATP + alpha-D-Glucose <=> ADP + alpha-D-Glucose 6-phosphate (R01786, EC 2.7.1.2). Catalysed by glucokinase: K8354_18220. Alternatively: Polyphosphate + alpha-D-Glucose <=> Polyphosphate + alpha-D-Glucose 6-phosphate (R02189, EC 2.7.1.63). Catalysed by polyphosphate glucokinase: K8354_05265.
Step 2: alpha-D-Glucose 6-phosphate <=> D-Fructose 6-phosphate (R13199, EC 5.3.1.9). Catalysed by glucose-6-phosphate isomerase: pgi (K8354_13930).
Step 3: D-Fructose 6-phosphate <=> D-Fructose 1,6-bisphosphate. ATP + D-Fructose 6-phosphate <=> ADP + D-Fructose 1,6-bisphosphate (R00756, EC 2.7.1.11). Catalysed by 6-phosphofructokinase 1: pfkA (K8354_05690); 6-phosphofructokinase 2: K8354_08330.
Step 4: D-Fructose 1,6-bisphosphate <=> Glycerone phosphate + D-Glyceraldehyde 3-phosphate (R01068, EC 4.1.2.13). Catalysed by fructose-bisphosphate aldolase, class II: fbaA (K8354_12670).
Step 5: Glycerone phosphate <=> D-Glyceraldehyde 3-phosphate. D-Glyceraldehyde 3-phosphate <=> Glycerone phosphate (R01015, EC 5.3.1.1). Catalysed by triosephosphate isomerase (TIM): tpiA (K8354_02830).
Step 6: D-Glyceraldehyde 3-phosphate <=> 3-Phospho-D-glyceroyl phosphate. D-Glyceraldehyde 3-phosphate + Orthophosphate + NAD+ <=> 3-Phospho-D-glyceroyl phosphate + NADH + H+ (R01061, EC 1.2.1.12). Catalysed by glyceraldehyde 3-phosphate dehydrogenase (phosphorylating): gap (K8354_05695), K8354_08010.
Step 7: 3-Phospho-D-glyceroyl phosphate <=> 3-Phospho-D-glycerate. ATP + 3-Phospho-D-glycerate <=> ADP + 3-Phospho-D-glyceroyl phosphate (R01512, EC 2.7.2.3). Catalysed by phosphoglycerate kinase: K8354_17875.
Step 8: 3-Phospho-D-glycerate <=> 2-Phospho-D-glycerate. 2-Phospho-D-glycerate <=> 3-Phospho-D-glycerate (R01518, EC 5.4.2.11, 5.4.2.12). Catalysed by 2,3-bisphosphoglycerate-dependent phosphoglycerate mutase: gpmA (K8354_18160); 2,3-bisphosphoglycerate-independent phosphoglycerate mutase: gpmI (K8354_13500).
Step 9: 2-Phospho-D-glycerate <=> Phosphoenolpyruvate. 2-Phospho-D-glycerate <=> Phosphoenolpyruvate + H2O (R00658, EC 4.2.1.11). Catalysed by enolase 1/2/3: eno (K8354_01415).
Step 10: Phosphoenolpyruvate <=> Pyruvate. ATP + Pyruvate <=> ADP + Phosphoenolpyruvate (R00200, EC 2.7.1.40). Catalysed by pyruvate kinase: pyk (K8354_16710).

[Heme biosynthesis, plants and bacteria, glutamate => heme (module M00121, complete in this genome)]
Step 1: L-Glutamate <=> L-Glutamyl-tRNA(Glu). tRNA(Glu) + L-Glutamate + ATP <=> L-Glutamyl-tRNA(Glu) + Diphosphate + AMP (R05578, EC 6.1.1.17). Catalysed by glutamyl-tRNA synthetase: gltX (K8354_15570).
Step 2: L-Glutamyl-tRNA(Glu) <=> (S)-4-Amino-5-oxopentanoate. L-Glutamyl-tRNA(Glu) + NADPH + H+ <=> (S)-4-Amino-5-oxopentanoate + tRNA(Glu) + NADP+ (R04109, EC 1.2.1.70). Catalysed by glutamyl-tRNA reductase: hemA (K8354_02080).
Step 3: (S)-4-Amino-5-oxopentanoate <=> 5-Aminolevulinate. 5-Aminolevulinate <=> (S)-4-Amino-5-oxopentanoate (R02272, EC 5.4.3.8). Catalysed by glutamate-1-semialdehyde 2,1-aminomutase: hemL (K8354_02100), K8354_12885.
Step 4: 5-Aminolevulinate <=> Porphobilinogen. 2 5-Aminolevulinate <=> Porphobilinogen + 2 H2O (R00036, EC 4.2.1.24). Catalysed by porphobilinogen synthase: hemB (K8354_02090).
Step 5: Porphobilinogen <=> Hydroxymethylbilane. 4 Porphobilinogen + H2O <=> Hydroxymethylbilane + 4 Ammonia (R00084, EC 2.5.1.61). Catalysed by hydroxymethylbilane synthase: hemC (K8354_02085).
Step 6: Hydroxymethylbilane <=> Uroporphyrinogen III. Hydroxymethylbilane <=> Uroporphyrinogen III + H2O (R03165, EC 4.2.1.75). Catalysed by uroporphyrinogen-III synthase: K8354_17780.
Step 7: Uroporphyrinogen III <=> Coproporphyrinogen III. Uroporphyrinogen III <=> Coproporphyrinogen III + 4 CO2 (R03197, EC 4.1.1.37). Catalysed by uroporphyrinogen decarboxylase: hemE (K8354_02110).
Step 8: Coproporphyrinogen III <=> Protoporphyrinogen IX. Coproporphyrinogen III + Oxygen <=> Protoporphyrinogen IX + 2 CO2 + 2 H2O (R03220, EC 1.3.3.3). Catalysed by coproporphyrinogen III oxidase: hemF (K8354_02120). Alternatively: Coproporphyrinogen III + 2 S-Adenosyl-L-methionine <=> Protoporphyrinogen IX + 2 CO2 + 2 L-Methionine + 2 5'-Deoxyadenosine (R06895, EC 1.3.98.3). Catalysed by oxygen-independent coproporphyrinogen III oxidase: hemN (K8354_05800).
Step 9: Protoporphyrinogen IX <=> Protoporphyrin. Protoporphyrinogen IX + 3 Acceptor <=> Protoporphyrin + 3 Reduced acceptor (R12605, EC 1.3.99.-). Catalysed by protoporphyrinogen IX oxidase: K8354_02060.
Step 10: Protoporphyrin <=> Heme. Protoporphyrin + Fe2+ <=> Heme + 2 H+ (R00310, EC 4.98.1.1). Catalysed by protoporphyrin/coproporphyrin ferrochelatase: hemH (K8354_02065).

[Histidine biosynthesis, PRPP => histidine (module M00026, complete in this genome)]
Step 1: 5-Phospho-alpha-D-ribose 1-diphosphate <=> 1-(5-Phospho-D-ribosyl)-ATP. 1-(5-Phospho-D-ribosyl)-ATP + Diphosphate <=> ATP + 5-Phospho-alpha-D-ribose 1-diphosphate (R01071, EC 2.4.2.17). Catalysed by ATP phosphoribosyltransferase: hisG (K8354_06340).
Step 2: 1-(5-Phospho-D-ribosyl)-ATP <=> Phosphoribosyl-AMP. 1-(5-Phospho-D-ribosyl)-ATP + H2O <=> Phosphoribosyl-AMP + Diphosphate (R04035, EC 3.6.1.31). Catalysed by phosphoribosyl-AMP cyclohydrolase / phosphoribosyl-ATP pyrophosphohydrolase: hisIE (K8354_06295).
Step 3: Phosphoribosyl-AMP <=> 5-(5-Phospho-D-ribosylaminoformimino)-1-(5-phosphoribosyl)-imidazole-4-carboxamide. Phosphoribosyl-AMP + H2O <=> 5-(5-Phospho-D-ribosylaminoformimino)-1-(5-phosphoribosyl)-imidazole-4-carboxamide (R04037, EC 3.5.4.19). Catalysed by phosphoribosyl-AMP cyclohydrolase / phosphoribosyl-ATP pyrophosphohydrolase: hisIE.
Step 4: 5-(5-Phospho-D-ribosylaminoformimino)-1-(5-phosphoribosyl)-imidazole-4-carboxamide <=> N-(5'-Phospho-D-1'-ribulosylformimino)-5-amino-1-(5''-phospho-D-ribosyl)-4-imidazolecarboxamide (R04640, EC 5.3.1.16). Catalysed by phosphoribosylformimino-5-aminoimidazole carboxamide ribotide isomerase: hisA (K8354_06310).
Step 5: N-(5'-Phospho-D-1'-ribulosylformimino)-5-amino-1-(5''-phospho-D-ribosyl)-4-imidazolecarboxamide <=> D-erythro-1-(Imidazol-4-yl)glycerol 3-phosphate. N-(5'-Phospho-D-1'-ribulosylformimino)-5-amino-1-(5''-phospho-D-ribosyl)-4-imidazolecarboxamide + L-Glutamine <=> D-erythro-1-(Imidazol-4-yl)glycerol 3-phosphate + 1-(5'-Phosphoribosyl)-5-amino-4-imidazolecarboxamide + L-Glutamate (R04558, EC 4.3.2.10). Catalysed by imidazole glycerol-phosphate synthase subunit HisF: hisF (K8354_06305); imidazole glycerol-phosphate synthase subunit HisH: hisH (K8354_06320).
Step 6: D-erythro-1-(Imidazol-4-yl)glycerol 3-phosphate <=> 3-(Imidazol-4-yl)-2-oxopropyl phosphate. D-erythro-1-(Imidazol-4-yl)glycerol 3-phosphate <=> 3-(Imidazol-4-yl)-2-oxopropyl phosphate + H2O (R03457, EC 4.2.1.19). Catalysed by imidazoleglycerol-phosphate dehydratase / histidinol-phosphatase: hisB (K8354_06325).
Step 7: 3-(Imidazol-4-yl)-2-oxopropyl phosphate <=> L-Histidinol phosphate. L-Histidinol phosphate + 2-Oxoglutarate <=> 3-(Imidazol-4-yl)-2-oxopropyl phosphate + L-Glutamate (R03243, EC 2.6.1.9). Catalysed by histidinol-phosphate aminotransferase: hisC (K8354_06330).
Step 8: L-Histidinol phosphate <=> L-Histidinol. L-Histidinol phosphate + H2O <=> L-Histidinol + Orthophosphate (R03013, EC 3.1.3.15). Catalysed by imidazoleglycerol-phosphate dehydratase / histidinol-phosphatase: hisB.
Step 9: L-Histidinol <=> L-Histidinal. L-Histidinol + NAD+ <=> L-Histidinal + NADH + H+ (R03012, EC 1.1.1.23). Catalysed by histidinol dehydrogenase: hisD (K8354_06335).
Step 10: L-Histidinal <=> L-Histidine. L-Histidinal + H2O + NAD+ <=> L-Histidine + NADH + H+ (R01163, EC 1.1.1.23). Catalysed by histidinol dehydrogenase: hisD.

[Lysine biosynthesis, DAP aminotransferase pathway, aspartate => lysine (module M00527, complete in this genome)]
Step 1: L-Aspartate <=> 4-Phospho-L-aspartate. ATP + L-Aspartate <=> ADP + 4-Phospho-L-aspartate (R00480, EC 2.7.2.4). Catalysed by aspartate kinase: K8354_18025; bifunctional aspartokinase / homoserine dehydrogenase 1: thrA (K8354_12625), thrA (K8354_14545).
Step 2: 4-Phospho-L-aspartate <=> L-Aspartate 4-semialdehyde. L-Aspartate 4-semialdehyde + Orthophosphate + NADP+ <=> 4-Phospho-L-aspartate + NADPH + H+ (R02291, EC 1.2.1.11). Catalysed by aspartate-semialdehyde dehydrogenase: K8354_14280.
Step 3: L-Aspartate 4-semialdehyde <=> (2S,4S)-4-Hydroxy-2,3,4,5-tetrahydrodipicolinate. L-Aspartate 4-semialdehyde + Pyruvate <=> (2S,4S)-4-Hydroxy-2,3,4,5-tetrahydrodipicolinate + H2O (R10147, EC 4.3.3.7). Catalysed by 4-hydroxy-tetrahydrodipicolinate synthase: dapA (K8354_04110).
Step 4: (2S,4S)-4-Hydroxy-2,3,4,5-tetrahydrodipicolinate <=> 2,3,4,5-Tetrahydrodipicolinate. 2,3,4,5-Tetrahydrodipicolinate + NAD+ + H2O <=> (2S,4S)-4-Hydroxy-2,3,4,5-tetrahydrodipicolinate + NADH + H+ (R04198, EC 1.17.1.8). Catalysed by 4-hydroxy-tetrahydrodipicolinate reductase: dapB (K8354_02940). Alternatively: 2,3,4,5-Tetrahydrodipicolinate + NADP+ + H2O <=> (2S,4S)-4-Hydroxy-2,3,4,5-tetrahydrodipicolinate + NADPH + H+ (R04199, EC 1.17.1.8). Catalysed by 4-hydroxy-tetrahydrodipicolinate reductase: dapB.
Step 5: 2,3,4,5-Tetrahydrodipicolinate <=> LL-2,6-Diaminoheptanedioate. LL-2,6-Diaminoheptanedioate + 2-Oxoglutarate <=> 2,3,4,5-Tetrahydrodipicolinate + L-Glutamate + H2O (R07613, EC 2.6.1.83). Catalysed by LL-diaminopimelate aminotransferase: K8354_00440.
Step 6: LL-2,6-Diaminoheptanedioate <=> meso-2,6-Diaminoheptanedioate (R02735, EC 5.1.1.7). Catalysed by diaminopimelate epimerase: dapF (K8354_08020).
Step 7: meso-2,6-Diaminoheptanedioate <=> L-Lysine. meso-2,6-Diaminoheptanedioate <=> L-Lysine + CO2 (R00451, EC 4.1.1.20). Catalysed by diaminopimelate decarboxylase: lysA (K8354_06625).

[Deoxyribonucleotide biosynthesis, ADP/GDP/CDP/UDP => dATP/dGTP/dCTP/dUTP (module M00053, complete in this genome)]
Step 1: ADP <=> dADP. dADP + Thioredoxin disulfide + H2O <=> Thioredoxin + ADP (R02017, EC 1.17.4.1). Catalysed by ribonucleoside-diphosphate reductase alpha chain: K8354_11445; ribonucleoside-diphosphate reductase beta chain: K8354_11450.
Step 2: dADP <=> dATP. ATP + dADP <=> ADP + dATP (R01137, EC 2.7.4.6). Catalysed by nucleoside-diphosphate kinase: K8354_05410.
Step 3: New starting compound: GDP <=> dGDP. dGDP + Thioredoxin disulfide + H2O <=> GDP + Thioredoxin (R02019, EC 1.17.4.1). Catalysed by ribonucleoside-diphosphate reductase alpha chain: K8354_11445; ribonucleoside-diphosphate reductase beta chain: K8354_11450.
Step 4: dGDP <=> dGTP. ATP + dGDP <=> ADP + dGTP (R01857, EC 2.7.4.6). Catalysed by nucleoside-diphosphate kinase: K8354_05410.
Step 5: New starting compound: CDP <=> dCDP. dCDP + Thioredoxin disulfide + H2O <=> Thioredoxin + CDP (R02024, EC 1.17.4.1). Catalysed by ribonucleoside-diphosphate reductase alpha chain: K8354_11445; ribonucleoside-diphosphate reductase beta chain: K8354_11450.
Step 6: dCDP <=> dCTP. ATP + dCDP <=> ADP + dCTP (R02326, EC 2.7.4.6). Catalysed by nucleoside-diphosphate kinase: K8354_05410.
Step 7: New starting compound: UDP <=> dUDP. dUDP + Thioredoxin disulfide + H2O <=> Thioredoxin + UDP (R02018, EC 1.17.4.1). Catalysed by ribonucleoside-diphosphate reductase alpha chain: K8354_11445; ribonucleoside-diphosphate reductase beta chain: K8354_11450.
Step 8: dUDP <=> dUTP. ATP + dUDP <=> ADP + dUTP (R02331, EC 2.7.4.6). Catalysed by nucleoside-diphosphate kinase: K8354_05410.
